A KEGG organism pathway
Organism: Chromobacterium phragmitis IIBBL 112-1 (Prokaryotes > Bacteria > Betaproteobacteria > Chromobacterium)
Projected from a reference pathway through KEGG orthologs, so not all of it need apply to this organism.

Reaction sequence 1 (genes listed for only part of it)
(1) D-Galactose <=> alpha-D-Galactose (R10619, EC 5.1.3.3). Catalysed by aldose 1-epimerase: DK842_14550.
(2) alpha-D-Galactose => alpha-D-Galactose 1-phosphate. Reaction R01092. No gene is listed for this step.
(3) alpha-D-Galactose 1-phosphate + UDP-glucose <=> UDP-alpha-D-galactose + D-Glucose 1-phosphate. Reaction R00955. No gene is listed for this step.
(4) UDP-alpha-D-galactose <=> UDP-glucose. UDP-glucose <=> UDP-alpha-D-galactose (R00291, EC 5.1.3.2). Catalysed by UDP-glucose 4-epimerase: galE (DK842_06570).

Further reactions
  D-Tagatose 6-phosphate <=> D-Tagatose 1,6-bisphosphate. D-Tagatose 6-phosphate + ATP <=> D-Tagatose 1,6-bisphosphate + ADP (R03236, EC 2.7.1.11). Catalysed by ATP-dependent phosphofructokinase / diphosphate-dependent phosphofructokinase: DK842_15955.
  alpha-D-Glucose <=> alpha-D-Glucose 6-phosphate. ATP + alpha-D-Glucose <=> ADP + alpha-D-Glucose 6-phosphate (R01786, EC 2.7.1.2). Catalysed by glucokinase: DK842_08675.
  D-Glucose 1-phosphate <=> UDP-glucose. UTP + D-Glucose 1-phosphate <=> Diphosphate + UDP-glucose (R00289, EC 2.7.7.9). Catalysed by UTP--glucose-1-phosphate uridylyltransferase: galU (DK842_04560).
  D-Glucose 1-phosphate <=> alpha-D-Glucose 6-phosphate (R00959, EC 5.4.2.2). Catalysed by phosphomannomutase / phosphoglucomutase: DK842_17695.

Name of this pathway: Galactose metabolism - Chromobacterium phragmitis IIBBL 112-1
KEGG pathway chri00052
Class: Metabolism > Carbohydrate metabolism
